Hexuronide and Hexuronate Degradation (SMP0437259)

Organism: Bacteroides sp. 3_1_33FAA
Category: Metabolite Pathway / Metabolic
Propagated by homology from SMP0000854

Description
Beta-D-glucuronosides, D-glucuronate and D-fructuronate can be used as a source of carbon for E.coli. They are imported into E.coli's periplasmic space by membrane-associated protein (UidC/gusC), and are further imported into cytoplasm by hydrogen symporter. Beta-glucuronides undergoes hydrolysis by beta-D-glucuronidase to form D-glucuronate. D-glucuronate is isomerized by D-glucuronate isomerase to form D-fructuronate. D-fructuronate is further reduced to D-mannonate by D-mannonate oxidoreductase. D-mannonate dehydratase dehydrated to yield 2-dehydro-3-deoxy-D-gluconate. At this point, a common enzyme, 2-keto-3-deoxygluconokinase, phosphorylates 2-dehydro-3-deoxy-D-gluconate to yield 2-dehydro-3-deoxy-D-gluconate-6-phosphate. This product is then process by KHG/KDPG aldolase which in turn produces D-Glyceraldehyde 3-phosphate and Pyruvic Acid which then go into their respective sub pathways: glycolysis and pyruvate dehydrogenase. The pathway can also start from 3 other points: a hydrogen ion symporter (gluconate/fructuronate transporter GntP) of D-fructuronate, a hydrogen ion symporter (Hexuronate transporter) of aldehydo-D-galacturonate that spontaneously turns into D-tagaturonate. This compound can also be obtained by the reaction of aldehydo-L-galactonate with a NAD dependent l-galactonate oxidoreductase resulting in the release of NADH, hydrogen ion. Tagaturonate then undergoes an NADH-dependent reduction to D-altronate through an altronate oxidoreductase. D-altronate undergoes dehydration to yield 2-dehydro-3-deoxy-D-gluconate, the third and last point where the reaction can start from a hydrogen symporter of a 2-dehydro-3-deoy-D-gluconate.